One subsystem of metacyc_16_0_correct_with_REVERSE (sthiele/pyasp), a genome-scale metabolic model of an organism or community that the file does not name: 7 reactions.
The model file names no subsystems; reactions are grouped by the subsystem or pathway that their identifiers have in BiGG, VMH, KEGG or MetaCyc, so a group may be only a fragment of its pathway.

1. OsDTC1
   ent-copalyl diphosphate: C20H33O7P2 -> ent-cassa-12,15-diene: C20H32 + diphosphate: HO7P2  (CCO-CYTOSOL)

2. OsKS5
   ent-copalyl diphosphate: C20H33O7P2 <-> ent-pimara-8(14),15-diene: C20H32 + diphosphate: HO7P2  (CCO-CYTOSOL)

3. Copalyl-diphosphate diphosphate-lyase (cyclizing)
   ent-copalyl diphosphate: C20H33O7P2 -> ent-sandaracopimaradiene: C20H32 + diphosphate: HO7P2  (CCO-CYTOSOL)

4. rxn04185
   all-trans-geranyl-geranyl diphosphate: C20H33O7P2 -> 9alpha-copalyl diphosphate: C20H33O7P2  (CCO-CYTOSOL)

5. 9alpha-Copalyl-diphosphate diphosphate-lyase (stemar-13-ene-forming)
   9alpha-copalyl diphosphate: C20H33O7P2 -> stemar-13-ene: C20H32 + diphosphate: HO7P2  (CCO-CYTOSOL)

6. 9alpha-Copalyl-diphosphate diphosphate-lyase (9beta-pimara-7,15-diene-forming)
   9alpha-copalyl diphosphate: C20H33O7P2 -> (-)-9beta-pimara-7,15-diene: C20H32 + diphosphate: HO7P2  (CCO-CYTOSOL)

7. 9alpha-Copalyl-diphosphate diphosphate-lyase [stemod-13(17)-ene-forming]
   9alpha-copalyl diphosphate: C20H33O7P2 -> stemod-13(17)-ene: C20H32 + diphosphate: HO7P2  (CCO-CYTOSOL)

Subsystem: diterpene phytoalexins precursors biosynthesis